Phenylalanine metabolism in an organism or community that the file does not name
Subsystem of Rm1021_BL225C (diCenzo-GC/S_meliloti_pSymA_swapping), a genome-scale metabolic model of an organism or community that the file does not name. It holds 6 reactions and 12 genes.
The model file names no subsystems; reactions are grouped by the subsystem or pathway that their identifiers have in BiGG, VMH, KEGG or MetaCyc, so a group may be only a fragment of its pathway.

reaction | equation | compartment | EC | gene rule | PMID
L-Phenylalanine:2-oxoglutarate aminotransferase | 2-Oxoglutarate + L-Phenylalanine <=> L-Glutamate + Phenylpyruvate | cytoplasm | 2.6.1.1, 2.6.1.5, 2.6.1.57 | (smc03885 and (smc02393 or smc00710 or Annotated_BL225C.CDS.11992)) or ((smc03885 and (smc02393 or smc00710))) | -
Phenylpyruvate:oxygen oxidoreductase (hydroxylating,decarboxylating) | O2 + Phenylpyruvate => CO2 + 2-Hydroxyphenylacetate | cytoplasm | 1.13.11.27 | (smc03211 or Annotated_BL225C.CDS.13449) or ((smc03211)) | -
L-Phenylalanine carboxy-lyase | H+ + L-Phenylalanine => CO2 + Phenethylamine | cytoplasm | 4.1.1.28, 4.1.1.53 | Annotated_BL225C.CDS.13690 or False | -
Succinyl-CoA:acetyl-CoA C-acyltransferase | Acetyl-CoA + Succinyl-CoA <=> CoA + 3-Oxoadipyl-CoA | cytoplasm | 2.3.1.-, 2.3.1.16, 2.3.1.174 | Annotated_BL225C.CDS.13441 or False | -
(S)-3-hydroxyacyl-CoA:NAD+ oxidoreductase | NAD + (3S)-3-Hydroxyadipyl-CoA <=> NADH + H+ + 3-Oxoadipyl-CoA | cytoplasm | 1.1.1.157, 1.1.1.35 | ((smc01638 or smc02227) and smc02227) or (((smc01638 or smc02227) and smc02227)) | -
Phenylacetaldehyde:NAD+ oxidoreductase | NAD + H2O + alpha-Tolualdehyde <=> NADH + H+ + PACT | cytoplasm | 1.2.1.39, 1.2.1.5 | Annotated_BL225C.CDS.11791 or False | -

Genes: smc03885, smc02393, smc00710, Annotated_BL225C.CDS.11992, Annotated_BL225C.CDS.13690, False, Annotated_BL225C.CDS.13441, smc03211, Annotated_BL225C.CDS.13449, Annotated_BL225C.CDS.11791, smc01638, smc02227